AGORA 1.03 Clostridium botulinum A str. ATCC 19397: genome-scale metabolic model of Clostridium botulinum A str. ATCC 19397
AGORA reconstructs the metabolism of human gut microbes semi-automatically (Magnusdottir et al. 2017, PMID 27893703).

The model has 1435 reactions, 1219 metabolites and 860 genes. Metabolites by compartment: cytosol 1055, extracellular space 164.

Subsystems (reactions, genes):
- Glycerophospholipid metabolism: 189, 30
- Transport, extracellular: 188, 143
- Exchange/demand reaction: 176, 118
- Fatty acid synthesis: 115, 7
- Nucleotide interconversion: 69, 40
- Cell wall biosynthesis: 68, 25
- Vitamin B12 metabolism: 32, 24
- Glycolysis/gluconeogenesis: 30, 31
- Folate metabolism: 28, 18
- Arginine and proline metabolism: 24, 38
- Pyrimidine synthesis: 24, 18
- Phenylalanine metabolism: 23, 36
- Methionine and cysteine metabolism: 21, 22
- Glycine, serine, alanine, and threonine metabolism: 20, 26
- Pyruvate metabolism: 19, 25
- Ubiquinone and other terpenoid-quinone biosynthesis: 18, 1
- Peptide metabolism: 18, 8
- NAD metabolism: 18, 13
- Valine, leucine, and isoleucine metabolism: 17, 16
- Pyrimidine catabolism: 16, 12
- Tyrosine metabolism: 14, 20
- Terpenoid backbone biosynthesis: 14, 10
- Tryptophan metabolism: 13, 13
- Aminosugar metabolism: 13, 20
- Citric acid cycle: 13, 12
- Vitamin B2 metabolism: 13, 13
- Histidine metabolism: 13, 15
- Pentose phosphate pathway: 13, 16
- Butanoate metabolism: 12, 16
- Purine catabolism: 12, 19
- Alanine and aspartate metabolism: 12, 22
- CoA synthesis: 11, 11
- Propanoate metabolism: 11, 9
- Purine synthesis: 11, 10
- Starch and sucrose metabolism: 11, 10
- Lysine metabolism: 9, 6
- Thiamine metabolism: 9, 13
- Vitamin B6 metabolism: 8, 9
- Fructose and mannose metabolism: 8, 9
- Glyoxylate and dicarboxylate metabolism: 8, 6
- Heme synthesis: 7, 4
- Glutamate metabolism: 7, 8
- Pentose and glucuronate interconversions: 6, 8
- Urea cycle: 6, 7
- Reactions with no subsystem: 6, 21
- beta-Alanine metabolism: 4, 3
- Nucleotide salvage pathway: 4, 7
- Biotin metabolism: 4, 6
- Cholesterol metabolism: 4, 5
- Galactose metabolism: 4, 8
- Fatty acid oxidation: 3, 5
- Tetrahydrobiopterin metabolism: 3, 2
- Selenoamino acid metabolism: 3, 6
- Sulfur metabolism: 3, 10
- Benzoate degradation: 2, 2
- Others: 2, 1
- Inositol phosphate metabolism: 2, 2
- Nucleotide sugar metabolism: 2, 2
- tRNA Charging: 2, 1
- Biosynthesis of siderophore group nonribosomal peptides: 2, 3
- ROS detoxification: 2, 6
- Unassigned: 2, 3
- Aminobenzoate degradation: 1, 3
- Glutathione metabolism: 1, 8
- Ascorbate and aldarate metabolism: 1, 1
- Lipopolysaccharide biosynthesis: 1, 1
- Taurine and hypotaurine metabolism: 1, 1
- O-Glycan degradation: 1, 1
- Nitrogen metabolism: 1, 1
- Naphthalene degradation: 1, 1
- Oxidative phosphorylation: 1, 1
- Miscellaneous: 1, 0
- Vitamin A metabolism: 1, 2
- Lipoate metabolism: 1, 2
- Carbon fixation in photosynthetic organisms: 1, 1
- Bile acid synthesis: 1, 2

Biomass reaction biomass007: 0.0079397 10-Formyltetrahydrofolate + 0.0079397 2-Demethylmenaquinone 8 + 0.0079397 5-Methyltetrahydrofolate + 0.0079397 acyl carrier protein + 0.0018061 Peptidoglycan polymer (n subunits) + 0.0079397 Adenosylcobalamin + 0.0018061 Anteisoheptadecanoyllipoteichoic acid (n=24), linked, unsubstituted + 0.0018061 Anteisoheptadecanoyllipoteichoic acid (n=24), linked, N-acetyl-D-glucosamine + 0.0018061 Anteisoheptadecanoyllipoteichoic acid (n=24), linked, D-alanine substituted + 0.0018061 Anteisoheptadecanoyllipoteichoic acid (n=24), linked, glucose substituted + 0.26756 L-alanine + 0.0079397 S-Adenosyl-L-methionine + 0.1934 L-argininium(1+) + 0.14833 L-asparagine + 0.14833 L-aspartate(1-) + 41.2914 ATP + 0.0079397 calcium(2+) + 0.0079397 Chloride + 0.0085871 cardiolipin (tetraoctadecanoyl, n-C18:0) + 0.0085871 cardiolipin (14-methyl-hexadecanoyl, anteiso-C17) + 0.0085871 cardiolipin (15-methyl-hexadecanoyl, iso-C17) + 0.0079397 Coenzyme A + 0.0079397 Co2+ + 0.026124 CTP + 0.0079397 Cu2+ + 0.056954 L-cysteine + 0.019298 dATP + 0.0075814 dCTP + 0.0075814 dGTP + DNA replication + 0.019298 dTTP + 0.0079397 Flavin adenine dinucleotide oxidized + 0.0079397 Fe2+ + 0.0079397 Fe3+ + 0.26101 L-glutamine + 0.26101 L-glutamate(1-) + 0.40933 Glycine + 0.0018061 glycerol teichoic acid (n=45), linked, unsubstituted + 0.0018061 glycerol teichoic acid (n=45), linked, D-ala substituted + 0.0018061 glycerol teichoic acid (n=45), linked, glucose substituted + 0.0079397 Reduced glutathione + 0.042403 GTP + 41.257 proton + 0.081948 L-histidine + 0.0018061 Isoheptadecanoyllipoteichoic acid (n=24), linked, unsubstituted + 0.0018061 Isoheptadecanoyllipoteichoic acid (n=24), linked, N-acetyl-D-glucosamine + 0.0018061 Isoheptadecanoyllipoteichoic acid (n=24), linked, D-alanine substituted + 0.0018061 Isoheptadecanoyllipoteichoic acid (n=24), linked, glucose substituted + 0.27043 L-isoleucine + 0.0079397 potassium + 0.34746 L-leucine + 0.3237 L-lysinium(1+) + 0.1135 L-methionine + 0.0079397 magnesium + 0.0079397 Mn2+ + 0.0079397 Menaquinone 8 + 0.0079397 Nicotinamide adenine dinucleotide + 0.0079397 Nicotinamide adenine dinucleotide phosphate + 0.0085871 phosphatidylethanolamine (dioctadecanoyl, n-C18:0) + 0.0085871 Phosphatidylethanolamine (14-methyl-hexadecanoyl, anteiso-C17) + 0.0085871 Phosphatidylethanolamine (15-methyl-hexadecanoyl, iso-C17) + 0.0085871 Phosphatidylglycerol (dioctadecanoyl, n-C18:0) + 0.0085871 Phosphatidylglycerol (14-methyl-hexadecanoyl, anteiso-C17) + 0.0085871 Phosphatidylglycerol (15-methyl-hexadecanoyl, iso-C17) + 0.17619 L-phenylalanine + 0.0079397 Protoheme + 0.16103 L-proline + Protein biosynthesis + 0.0079397 Putrescine + 0.0079397 Pyridoxal 5-phosphate + 0.0079397 Ubiquinone-8 + 0.0079397 Riboflavin + RNA transcription + 0.21675 L-serine + 0.0079397 Siroheme + 0.0079397 sulfate + 0.0079397 Spermidine + 0.0018061 Stearoyllipoteichoic acid (n=24), linked, unsubstituted + 0.0018061 Stearoyllipoteichoic acid (n=24), linked, N-acetyl-D-glucosamine + 0.0018061 Stearoyllipoteichoic acid (n=24), linked, D-alanine substituted + 0.0018061 Stearoyllipoteichoic acid (n=24), linked, glucose substituted + 0.0018061 minor teichoic acid (acetylgalactosamine glucose phosphate, n=30) + 0.0079397 5,6,7,8-Tetrahydrofolate + 0.0079397 Thiamine diphosphate + 0.18684 L-threonine + 0.054496 L-tryptophan + 0.11104 L-tyrosine + 0.0018061 Undecaprenyl diphosphate + 0.028225 UTP + 0.30772 L-valine + 0.0079397 Zinc => 0.0072242 Peptidoglycan polymer (n-1 subunits) + 41.257 ADP + 0.0079397 apoprotein + Produced biomass + 0.0079397 Cobinamide + 0.0079397 5,6-Dimethylbenzimidazole + 45.354 Water + 41.2491 hydrogenphosphate + 0.18491 Diphosphate